Glutathione metabolism in Ruminococcus champanellensis (metagenomic species pangenome msp_0367)
Subsystem of Gut microbiome atlas model msp_0367, a genome-scale metabolic model of Ruminococcus champanellensis (metagenomic species pangenome msp_0367). It holds 5 reactions.
The model file names no subsystems; reactions are grouped by the subsystem or pathway that their identifiers have in BiGG, VMH, KEGG or MetaCyc, so a group may be only a fragment of its pathway.

reaction | equation | compartment | EC | gene rule | PMID
Isocitrate:NADP+ oxidoreductase (decarboxylating) | NADP + Isocitrate → NADPH + CO2 + 2-Oxoglutarate | cytosol | 1.1.1.42 | - | -
Glutathione:hydrogen-peroxide oxidoreductase | H2O2 + 2 GSH → 2 H2O + Oxidized glutathione | cytosol | 1.11.1.9 | - | -
glutathione hydralase (periplasmic) | H2O + GSH ⇌ L-Glutamate + Cys-Gly | cytosol | 2.3.2.2, 3.4.11.4 | - | -
membrane alanyl aminopeptidase | H2O + Cys-Gly ⇌ Glycine + L-Cysteine | cytosol | 3.4.11.2, 3.4.11.1, 3.4.11.23, 3.4.13.3 | - | -
S-adenosylmethioninamine:cadaverine 3-aminopropyltransferase | S-Adenosylmethioninamine + Cadaverine → H+ + 5-Methylthioadenosine + Aminopropylcadaverine | cytosol | 2.5.1.16 | - | -